Pathway: Butanoate metabolism - Microbacterium sp. PAMC21962
KEGG pathway micp00650
Organism: Microbacterium sp. PAMC21962 (Prokaryotes > Bacteria > Actinomycetota > Microbacterium)
The steps and any description are KEGG's general ones. This genome's genes are matched to them by orthology.
Only part of this genome's gene assignments is listed here.
Class: Metabolism > Carbohydrate metabolism

[Reactions]
* Butanal => Butanoyl-CoA. Butanal + CoA + NAD+ <=> Butanoyl-CoA + NADH + H+ (R01172, EC 1.2.1.10). Catalysed by acetaldehyde dehydrogenase / alcohol dehydrogenase: adhE (KY498_00745).
